Reactions with no subsystem in Corynebacterium diphtheriae
Subsystem of 1717.381 (emmamglass/ProbioticsAndWomensHealth), a genome-scale metabolic model of Corynebacterium diphtheriae. It holds 96 reactions and 81 genes.
Identifiers like bfa:Bfae_09350 are KEGG genes, often of other species, which seem to stand in for this genome's matching genes.

1. Plastoquinol:oxidized-plastocyanin oxidoreductase (rxn12059_c), EC 1.10.9.1
   Plastoquinol-9 + 2 Oxidized plastocyanin ⇌ Plastoquinone A + 2 Reduced plastocyanin + 2 H+  (cytosol)
   Genes: bfa:Bfae_09350 or nsr:NS506_02730

2. Plastoquinol:oxidized-plastocyanin oxidoreductase (rxn11995_c), EC 1.10.9.1
   Plastoquinol-1 + 2 Oxidized plastocyanin ⇌ Plastoquinone-1 + 2 H+ + 2 Reduced plastocyanin  (cytosol)
   Genes: bfa:Bfae_09350 or nsr:NS506_02730

3. dTDPglucose 4-epimerase (rxn32605_c), EC 5.1.3.2
   dTDPglucose ⇌ dTDP-galactose  (cytosol)
   Genes: cde:CDHC02_1315 or halc:EY643_06555

4. N-Acetylmuramoyl-Ala amidohydrolase (rxn02875_c), EC 3.5.1.28
   N-Acetylmuramoyl-Ala + H2O ⇌ N-Acetyl-D-muramoate + L-Alanine  (cytosol)
   Genes: pamn:JCM7685_2528 or lagl:BEN83_03485 or ain:Acin_1215 or micg:GJV80_20440 or cdp:CD241_2254

5. Protein biosynthesis (protein_rxn)
   0.5 L-Alanine + 0.25 L-Arginine + 0.5 L-Asparagine + 0.5 L-Aspartate + 0.05 L-Cysteine + 0.25 L-Glutamine + 0.5 L-Glutamate + 0.5 Glycine + 0.05 L-Histidine + 0.5 L-Isoleucine + 0.5 L-Leucine + 0.5 L-Lysine + 0.25 L-Methionine + 0.5 L-Phenylalanine + 0.25 L-Proline + 0.5 L-Serine + 0.5 L-Threonine + 0.05 L-Tryptophan + 0.25 L-Tyrosine + 0.5 L-Valine + H2O + 20 ATP → Protein biosynthesis + 20 ADP + 20 Phosphate  (cytosol)

6. Biomass Reaction (biomass_GmPos)
   0.4 Protein biosynthesis + 0.15 RNA transcription + 0.05 DNA replication + 0.05 Lipid + 0.2 Cell Wall polymer + 0.2 Cofactor Pool + 20 H2O + 20 ATP → Biomass + 20 ADP + 20 Phosphate  (cytosol)

7. Geranylgeranyl Reductase (rxn31424_c)
   Geranylgeranyl diphosphate + NADPH + 5 H+ ⇌ NADP + Phytyl diphosphate  (cytosol)
   Genes: rom:EI983_05580

8. R05617_c (rxn31476_c)
   14 Farnesylfarnesylgeraniol + 37 1-4-Dihydroxy-2-naphthoate ⇌ 47 2dmmq7 + 27 CO2 + 14 PPi + 135 H+  (cytosol)
   Genes: cdz:CD31A_0419

9. ATP:adenylylsulfate 3'-phosphotransferase (rxn03372_c), EC 2.7.1.25
   Adenylylselenate + ATP ⇌ 3'-Phosphoadenylylselenate + ADP + H+  (cytosol)
   Genes: bsym:CIT39_26695 or bbt:BBta_6984 or cad:Curi_c25190 or gak:X907_0578 or rpe:RPE_1761 or rpc:RPC_4017

10. Acyl-CoA:methylmalonyl-CoA C-acyltransferase (decarboxylating, oxoacyl- and enoyl-reducing) (rxn15529_c), EC 2.3.1.111
   Acyl-CoA + NADPH + 4 H+ + L-methylmalonyl-CoA ⇌ Multi-methyl-branched acyl-CoA + H2O + NADP + CoA + CO2  (cytosol)
   Genes: mshg:MSG_01621

11. Pled (rxn26310_c), EC 2.7.7.65
   2 GTP ⇌ cdiGMP + 2 PPi + 2 H+  (cytosol)
   Genes: scl:sce1764 or metm:MSMTP_1866 or pcay:FRD00_14370 or paco:AACT_2886 or rhl:LPU83_1686 or scl:sce8626 or gba:J421_2715

12. 3'(2'),5'-BISPHOSPHATE-NUCLEOTIDASE-RXN (rxn32810_c), EC 3.1.3.7
   Adenosine 3-5-bisphosphate + H2O → Phosphate + AMP  (cytosol)
   Genes: cde:CDHC02_0740 or cdr:CDHC03_1396 or dal:Dalk_2742 or cdip:ERS451417_01500

13. 2-dehydro-L-idonate:NADP+ 5-oxidoreductase (rxn15833_c), EC 1.1.1.274
   2-Dehydro-D-galactonate + NADP ⇌ 2,5-diketo-D-gluconate + NADPH + H+  (cytosol)
   Genes: cdd:CDCE8392_0724

14. CTP:tRNA cytidylyltransferase (rxn16221_c), EC 2.7.7.72
   tRNA with a 3' cytidine + CTP ⇌ tRNA with a 3' CC + PPi + H+  (cytosol)
   Genes: bpo:BP951000_0805

15. ATP:tRNA adenylyltransferase (rxn16223_c), EC 2.7.7.72
   tRNA with a 3' CC + ATP ⇌ tRNA with a 3' CCA end + PPi + H+  (cytosol)
   Genes: bpo:BP951000_0805

16. (S)-2-Acetolactate pyruvate-lyase (carboxylating) (rxn34626_c), EC 2.2.1.6
   2-Hydroxyethyl-ThPP + Pyruvate ⇌ TPP + (2S)-2-hydroxy-2-methyl-3-oxobutanoate  (cytosol)
   Genes: cde:CDHC02_1007 or cdi:DIP1099

17. (S)-2-Aceto-2-hydroxybutanoate pyruvate-lyase (carboxylating) (rxn31792_c), EC 2.2.1.6
   2-Oxobutyrate + 2-Hydroxyethyl-ThPP ⇌ TPP + 2-Aceto-2-hydroxybutanoate  (cytosol)
   Genes: cde:CDHC02_1007 or cdi:DIP1099

18. 2-Acetolactate pyruvate-lyase (carboxylating) (rxn33391_c), EC 2.2.1.6
   Pyruvate + 2-Hydroxyethyl-ThPP ⇌ TPP + ALCTT  (cytosol)
   Genes: cde:CDHC02_1007 or cdi:DIP1099

19. [enzyme]-S-sulfanylcysteine:tRNA-uridine sulfurtransferase(ATP-hydrolysing) (rxn14132_c), EC 2.8.1.4
   tRNA uridine + C15812 + ATP ⇌ tRNA containing s2U + C15811 + PPi + AMP  (cytosol)
   Genes: cdb:CDBH8_1052

20. Protein N6 Octanoyl Lysine Sulfur Sulfurtransferase (rxn31528_c)
   2 S + Protein N6-(octanoyl)lysine + S-Adenosyl-L-methionine ⇌ Protein N6-(lipoyl)lysine + L-Methionine + H+ + 5'-Deoxyadenosine  (cytosol)
   Genes: cdz:CD31A_1655

21. O3-Acetyl-L-serine acetate-lyase (adding hydrogen sulfide) (rxn33241_c), EC 2.5.1.47, 2.5.1.49
   H2S2O3 + O-Acetyl-L-serine + trdrd ⇌ Acetate + H+ + Sulfite + L-Cysteine + trdox  (cytosol)
   Genes: cdp:CD241_1798 or cds:CDC7B_0582

22. Citrate Oxaloacetate-Lyase (Forming Acetate From The Pro-S Carboxymethyl Group Of Citrate) (rxn00265_c), EC 4.1.3.6
   Citrate ⇌ Acetate + Oxaloacetate  (cytosol)
   Genes: cds:CDC7B_0765

23. Hydrogen Sulfide Nadp Oxidoreductase (rxn31408_c)
   3 H2O + NADP + H2S ⇌ NADPH + 5 H+ + Sulfite  (cytosol)
   Genes: bmyc:DJ92_1849

24. O-Succinylhomoserine (Thiol)-Lyase (rxn32907_c), EC 2.5.1.48
   L-Cysteine + O-Succinyl-L-homoserine → Cystathionine + Succinate + H+  (cytosol)
   Genes: cvt:B843_10040

25. protoporphyrinogen oxidase (anaerobic) (rxn09180_c), EC 1.3.3.4
   3 Fumarate + ProtoporphyrinogenIX ⇌ 3 Succinate + Protoporphyrin  (cytosol)

26. 4-Carboxy-4-hydroxy-2-oxoadipate hydro-lyase (rxn03272_c), EC 4.2.1.80
   4-Carboxy-4-hydroxy-2-oxoadipate ⇌ 4-Carboxy-2-oxo-3-hexenedioate + H2O  (cytosol)
   Genes: cdr:CDHC03_1947

27. Methanol Hydrogen Peroxide Oxidoreductase (rxn31397_c), EC 1.11.1.21, 1.11.1.6, 1.11.1.7
   H2O2 + Methanol → Formaldehyde + 2 H2O  (cytosol)
   Genes: cdh:CDB402_0204

28. Malate Oxidase (rxn20161_c), EC 1.1.3.3
   O2 + L-Malate → H2O2 + Oxaloacetate  (cytosol)
   Genes: cdw:CDPW8_1482

29. Reduced-Riboflavin:Nad+ Oxidoreductase (rxn08521_c), EC 1.5.1.30, 1.5.1.41
   NADH + 2 H+ + Riboflavin ⇌ Reduced riboflavin + NAD  (cytosol)
   Genes: lga:LGAS_1750

30. Fadh2:Nad+ Oxidoreductase (rxn08458_c), EC 1.5.1.37
   NADH + FAD + H+ ⇌ NAD + FADH2  (cytosol)
   Genes: lga:LGAS_1750

31. Acylphosphatase (rxn34191_c), EC 3.6.1.7
   H2O + 1,3-Bisphospho-D-glycerate → Phosphate + H+ + 3-Phosphoglycerate  (cytosol)
   Genes: cdi:DIP1541 or pecq:AD017_30410

32. Dihydrolipoamide Dehydrogenase (rxn38078_c), EC 1.8.1.4
   Dihydrolipoamide + NAD ⇌ NADH + H+ + Lipoamide  (cytosol)
   Genes: dru:Desru_3401 or cdp:CD241_0307 or ehr:EHR_12850 or mba:Mbar_A2696

33. 3-Methyl-2-Oxobutanoate:Lipoamide Oxidoreductase(Decarboxylating And Acceptor-2-Methylpropanoylating) (rxn30541_c), EC 1.2.4.4
   3-Methyl-2-oxobutanoate + Lipoamide + H+ → S-(2-Methylpropionyl)-dihydrolipoamide + CO2  (cytosol)
   Genes: vbs:EGM51_15505 or phm:PSMK_10410

34. 2-oxoisovalerate dehydrogenase, putative / 3-methyl-2-oxobutanoate dehydrogenase, putative / branched-chain alpha-keto acid dehydrogenase E1 alpha subunit, putative (rxn31250_c), EC 1.2.4.4
   2-Oxo-3-methylvalerate + H+ + Lipoamide ⇌ S-(2-Methylbutanoyl)-dihydrolipoamide + CO2  (cytosol)
   Genes: vbs:EGM51_15505 or phm:PSMK_10410

35. PYRUVATEDECARB-RXN (rxn38276_c), EC 1.2.4.1
   Pyruvate + H+ + Lipoamide → S-Acetyldihydrolipoamide + CO2  (cytosol)
   Genes: cdi:DIP1687

36. Se-Adenosylselenohomocysteine hydrolase (rxn03378_c), EC 3.3.1.1
   Se-Adenosylselenohomocysteine + H2O ⇌ Selenohomocysteine + Adenosine  (cytosol)
   Genes: cdb:CDBH8_0653

37. NADH:(quinone-acceptor) oxidoreductase (rxn06429_c), EC 1.6.5.2
   Vitamin K + NADH + H+ ⇌ Reduced Vitamin K + NAD  (cytosol)
   Genes: emg:BBD33_11400

38. acetyl-CoA:phosphinothricin N-acetyltransferase (rxn15875_c), EC 2.3.1.183
   L-2-Amino-4-(hydroxymethylphosphinyl)butanoate + Acetyl-CoA ⇌ N-Acetylphinothricin + CoA + H+  (cytosol)
   Genes: sgs:AVL59_43885

39. 4-(phosphonooxy)threonine:NAD oxidoreductase (rxn11663_c), EC 1.1.1.262
   NAD + 4-(Phosphonooxy)-threonine → NADH + CO2 + 3-Amino-2-oxopropyl phosphate  (cytosol)
   Genes: rhj:HZY79_12550

40. ATP:N-acetyl-D-glucosamine 1-phosphotransferase (rxn15882_c), EC 2.7.1.162
   ATP + N-Acetyl-beta-D-glucosamine ⇌ 2-acetamido-2-deoxy-1-O-phosphonato-alpha-D-glucopyranose + ADP + H+  (cytosol)
   Genes: mro:MROS_1678

41. Aconitate Hydratase, Glyoxysome (rxn35518_c), EC 4.2.1.3
   Citrate ⇌ Isocitrate  (cytosol)
   Genes: cdp:CD241_1214

42. Purine-Nucleoside:Phosphate Ribosyltransferase (rxn01684_c), EC 2.4.2.1
   Purine + Ribose 1-phosphate → Nebularine + Phosphate  (cytosol)
   Genes: cdp:CD241_0224

43. Cyanoglycoside glucohydrolase (rxn32425_c), EC 3.2.1.21
   Cyanoglycoside + H2O ⇌ Cyanohydrin + D-Glucose  (cytosol)
   Genes: mfol:DXT68_14260

44. tRNA-guanine:queuine tRNA-ribosyltransferase (rxn06485_c), EC 2.4.2.29
   Base Q + tRNA guanine ⇌ tRNA queuine + Guanine  (cytosol)
   Genes: cdh:CDB402_0167

45. Dolichyl-phosphate-D-mannose:protein O-D-mannosyltransferase (rxn11590_c), EC 2.4.1.109
   Protein serine + Dolichyl phosphate D-mannose ⇌ O-D-Mannosylprotein + H+ + Dolichyl phosphate  (cytosol)
   Genes: cdz:CD31A_0878

46. Histidinol dehydrogenase (rxn28381_c), EC 1.1.1.23
   H2O + 2 NAD + L-Histidinol ⇌ 2 NADH + 3 H+ + L-Histidine  (cytosol)
   Genes: cde:CDHC02_1453

47. Nicotinate Nucleotide Pyrophosphate Phosphoribosyltransferase Carboxylating (rxn31437_c)
   H+ + 5 PRPP + 3 Quinolinate → 13 CO + 6 PPi + 3 Nicotinate ribonucleotide  (cytosol)
   Genes: cde:CDHC02_2119

48. Udp Glucose Nad 6 Oxidoreductase (rxn31394_c)
   H2O + NAD + UDP-glucose → UDPglucuronate + NADH + 4 H+  (cytosol)
   Genes: cdh:CDB402_2004

49. Alpha-Amylase, Amy3, Putative / 1,4-Alpha-D-Glucan Glucanohydrolase, Putative (rxn31228_c), EC 3.2.1.1
   Starch ⇌ Dextrin  (cytosol)
   Genes: cdp:CD241_0470

50. precorrin-6Y C5,15-methyltransferase (decarboxylating) (rxn04051_c), EC 2.1.1.132
   2 S-Adenosyl-L-methionine + Cobalt-precorrin 6B ⇌ Cobalt-precorrin 8 + CO2 + 2 S-Adenosyl-homocysteine + H+  (cytosol)
   Genes: vrm:44547418_01214

51. Hydrogen-sulfide:ferredoxin oxidoreductase (rxn35488_c), EC 1.8.7.1
   7 H+ + Selenite + 6 Reducedferredoxin ⇌ 3 H2O + Selenide + 6 Oxidizedferredoxin  (cytosol)
   Genes: pmx:PERMA_0517

52. Monocarboxylic acid amide amidohydrolase (rxn06522_c), EC 3.5.1.4
   Monocarboxylic acid amide + H2O ⇌ NH3 + Carboxylic acid  (cytosol)
   Genes: lagg:B0E33_10030 or cmd:B841_12100

53. Atp:L-Selenomethione S-Adenosyltransferase (rxn03264_c), EC 2.5.1.6
   H2O + ATP + Selenomethionine ⇌ Se-Adenosylselenomethionine + Phosphate + PPi + H+  (cytosol)
   Genes: cdi:DIP1325

54. Glucose 6-Phosphate Dehydrogenase (G6P-A) (rxn35355_c), EC 1.1.1.49
   NADP + 6-O-phosphonato-alpha-D-glucopyranose ⇌ NADPH + H+ + 6-phospho-D-glucono-1-5-lactone  (cytosol)
   Genes: cdr:CDHC03_1207

55. Os03g0599800 protein (rxn21936_c), EC 5.4.99.30
   UDP-L-arabinofuranose ⇌ UDP-L-arabinose  (cytosol)
   Genes: cdw:CDPW8_2168

56. Fatty Acid Biosynthesis (N-C18:0) (rxn10954_c)
   16 NADPH + 15 H+ + Acetoacetyl-ACP + 7 Malonyl-acyl-carrierprotein- ⇌ Octadecanoyl-ACP + 8 H2O + 16 NADP + 7 CO2 + 7 ACP  (cytosol)

57. glycerol-3-phosphate acyltransferase (C18:0) (rxn08551_c), EC 2.3.1.15
   H+ + Glycerol-3-phosphate + Octadecanoyl-ACP ⇌ 1-octadecanoyl-sn-glycerol 3-phosphate + ACP  (cytosol)

58. 1-tetradecanoyl-sn-glycerol 3-phosphate O-acyltransferase (n-C14:0) (rxn08084_c), EC 2.3.1.51
   1-tetradecanoyl-sn-glycerol 3-phosphate + H+ + Myristoyl-ACP ⇌ 1,2-ditetradecanoyl-sn-glycerol 3-phosphate + ACP  (cytosol)

59. 1-octadecanoyl-sn-glycerol 3-phosphate O-acyltransferase (n-C18:0) (rxn08088_c), EC 2.3.1.51
   1-octadecanoyl-sn-glycerol 3-phosphate + 2 H+ + Octadecanoyl-ACP ⇌ 1,2-dioctadecanoyl-sn-glycerol 3-phosphate + ACP  (cytosol)

60. glycerol-3-phosphate acyltransferase (C14:0) (rxn08547_c), EC 2.3.1.15
   Glycerol-3-phosphate + Myristoyl-ACP ⇌ ACP + 1-tetradecanoyl-sn-glycerol 3-phosphate  (cytosol)

61. cardiolipin hydrolase (periplasm, n-C18:0) (rxn08224_c)
   cardiolipin tetraoctadecanoyl + H2O ⇌ 1,2-dioctadecanoyl-sn-glycerol 3-phosphate + Phosphatidylglycerol dioctadecanoyl  (cytosol)

62. Lipid composition (lipid_rxn)
   0.005 Phosphatidylglycerophosphate ditetradecanoyl + 0.005 Phosphatidylglycerol dioctadecanoyl + 0.005 Diglucosyl-1,2 dipalmitoylglycerol + 0.005 Diglucosyl-1,2 dimyristoylglycerol + 0.005 Monoglucosyl-1,2 dipalmitoylglycerol + 0.005 Phosphatidylglycerophosphate dihexadecanoyl + 0.005 Monoglucosyl-1,2 dimyristoylglycerol → Lipid  (cytosol)

63. cardiolipin synthase (periplasmic, n-C18:0) (rxn08231_c)
   2 Phosphatidylglycerol dioctadecanoyl ⇌ Glycerol + cardiolipin tetraoctadecanoyl  (cytosol)

64. CDP-diacylglycerol synthetase (n-C14:0) (rxn08307_c), EC 2.7.7.41
   CTP + 1,2-ditetradecanoyl-sn-glycerol 3-phosphate ⇌ CDP-1,2-ditetradecanoylglycerol + PPi + H+  (cytosol)

65. Phosphatidylglycerol synthase (n-C14:0) (rxn09109_c), EC 2.7.8.5
   Glycerol-3-phosphate + CDP-1,2-ditetradecanoylglycerol ⇌ CMP + Phosphatidylglycerophosphate ditetradecanoyl  (cytosol)

66. diacylglycerol kinase (n-C14:0) (rxn08295_c), EC 2.7.1.107
   ATP + 1,2-Diacyl-sn-glycerol ditetradecanoyl ⇌ ADP + 1,2-ditetradecanoyl-sn-glycerol 3-phosphate  (cytosol)

67. myristoyl-UDP-glucosyltransferase (monoglucosyl) (rxn10281_c)
   1,2-Diacyl-sn-glycerol ditetradecanoyl + UDP-glucose ⇌ Monoglucosyl-1,2 dimyristoylglycerol + UDP  (cytosol)

68. myristoyl-UDP-glucosyltransferase (diglucosyl) (rxn10272_c)
   UDP-glucose + Monoglucosyl-1,2 dimyristoylglycerol ⇌ UDP + Diglucosyl-1,2 dimyristoylglycerol  (cytosol)

69. Sodium Pump (rxn18910_c), EC 3.6.3.9, 7.2.2.l
   2 K+ [extracellular] + H2O [extracellular] + ATP [cytosol] + 3 Na+ [extracellular] ⇌ 2 K+ [cytosol] + 3 Na+ [cytosol] + ADP [cytosol] + Phosphate [cytosol] + H+ [cytosol]

70. DNA replication (dna_rxn)
   dATP + 0.5 dCTP + TTP + 0.5 dGTP + 4 ATP + H2O → DNA replication + 4 ADP + 4 Phosphate + PPi  (cytosol)

71. RNA transcription (rna_rxn)
   0.5 CTP + 0.5 UTP + 2 ATP + 0.5 GTP + H2O → RNA transcription + 2 ADP + 2 Phosphate + PPi  (cytosol)

72. Peptidoglycan synthesis (peptidoglycan_rxn)
   Undecaprenyl-diphospho-N-acetylmuramoyl-(N-acetylglucosamine)-L-alanyl-gamma-D-glutamyl-L-lysyl-D-alanyl-D-alanine + Undecaprenyl-diphospho-N-acetylmuramoyl--N-acetylglucosamine-L-ala-D-glu-meso-2-6-diaminopimeloyl-D-ala-D-ala + 4 ATP + H2O → generic peptidoglycan (mass) + Bactoprenyl diphosphate + 0.5 D-Alanine + 4 ADP + 4 Phosphate  (cytosol)

73. Gram positive cell wall biosynthesis (GmPos_cellwall)
   0.05 Teichoic acid + 1.5 generic peptidoglycan (mass) → Cell Wall polymer  (cytosol)

74. Cofactor Pool (cofactor_rxn)
   0.005 BIOT + 0.005 PAN + 0.005 Pyridoxol + 0.005 Folate + 0.005 Nicotinamide + 0.005 ABEE + 0.005 Riboflavin + 0.005 Thiamin + 0.005 Co2+ + 0.005 Mn2+ + 0.005 Mg + 0.005 Na+ + 0.005 Ca2+ + 0.005 Fe2+ + 0.005 K+ + 0.005 Cl- + 0.005 Acetyl-CoA + 0.0005 CoA + 0.0005 FAD + 0.005 NAD + 0.005 NADH + 0.005 NADP + 0.005 NADPH + 0.005 ATP + 0.005 ADP + 0.5 Phosphate + 0.005 PPi + 0.005 GTP + 0.005 GDP → Cofactor Pool  (cytosol)

75. rxn41598_c, EC 1.18.6.2
   12 Reduced-ferredoxins + 40 H2O + 40 ATP + N2 ⇌ 12 Oxidized-ferredoxins + 40 ADP + 40 Phosphate + 2 NH3 + 26 H+ + 3 H2  (cytosol)

76. Zeta Carotene Hydrogen Donor Oxygen Oxidoreductase (rxn31452_c)
   Neurosporene + H2 → zeta-Carotene  (cytosol)
   Genes: aau:AAur_0318

77. RXN-11289 (rxn28184_c)
   Isopentenyldiphosphate + DMAPP + H2 ⇌ PPi + 4 H+ + neryl diphosphate  (cytosol)

78. RXN-11280 (rxn28180_c)
   neryl diphosphate + 3 H+ ⇌ neryl cation + PPi  (cytosol)

79. RXN-11281 (rxn28181_c)
   neryl cation ⇌ alpha-terpinyl cation + H2  (cytosol)

80. RXN-11287 (rxn28183_c)
   alpha-terpinyl cation ⇌ (-)-beta-Phellandrene + H+  (cytosol)

81. CDP-Diacylglycerol pyrophostatase (n-C16:0) (rxn08202_c), EC 3.6.1.26
   CDP-1,2-dihexadecanoylglycerol + H2O ⇌ CMP + H+ + 1,2-dihexadecanoyl-sn-glycerol 3-phosphate  (cytosol)

82. Phospholipase A1 (phosphatidate, n-C16:0) (periplasm) (rxn09126_c), EC 3.1.1.32
   1,2-dihexadecanoyl-sn-glycerol 3-phosphate + H2O ⇌ 2-hexadecanoyl-sn-glycerol 3-phosphate + H+ + Palmitate  (cytosol)

83. Lysophospholipase L2 (2-acylglycerophosphotidate, n-C16:0) (rxn08820_c), EC 3.1.1.5
   H2O + 2-hexadecanoyl-sn-glycerol 3-phosphate ⇌ 2 H+ + Glycerol-3-phosphate + Palmitate  (cytosol)

84. Phosphatidylglycerol synthase (n-C16:0) (rxn09111_c), EC 2.7.8.5
   CDP-1,2-dihexadecanoylglycerol + Glycerol-3-phosphate ⇌ Phosphatidylglycerophosphate dihexadecanoyl + CMP  (cytosol)

85. diacylglycerol kinase (n-C16:0) (rxn34879_c), EC 2.7.1.107
   1,2-Diacyl-sn-glycerol dihexadecanoyl + ATP ⇌ ADP + 1,2-dihexadecanoyl-sn-glycerol 3-phosphate  (cytosol)

86. NCAIR synthetase and NCAIR mutase (rxn05229_c)
   ATP + H2CO3 + AIR → ADP + Phosphate + H+ + 5'-Phosphoribosyl-4-carboxy-5-aminoimidazole  (cytosol)

87. Teichoic acid biosynthesis (teichoicacid_rxn)
   N-Acetyl-beta-D-mannosaminyl-1,4-N-acetyl-D- glucosaminyldiphosphoundecaprenol + CDPglycerol → CMP + Teichoic acid  (cytosol)

88. alcohol dehydrogenase [NAD(P)+] (rxn36076_c), EC 1.1.1.71
   Fenchyl alcohol + NADP + H+ ⇌ NADPH + (S)-(-)-Citronellal  (cytosol)

89. Aldehyde Dehydrogenase [Nad(P)+] (rxn36504_c), EC 1.2.1.5
   (S)-(-)-Citronellal + H2O + NAD ⇌ NADH + Decanoate  (cytosol)

90. palmitoyl-UDP-glucosyltransferase (monoglucosyl) (rxn10280_c)
   UDP-glucose + 1,2-Diacyl-sn-glycerol dihexadecanoyl ⇌ UDP + Monoglucosyl-1,2 dipalmitoylglycerol  (cytosol)

91. palmitoyl-UDP-glucosyltransferase (diglucosyl) (rxn10271_c)
   UDP-glucose + Monoglucosyl-1,2 dipalmitoylglycerol ⇌ UDP + Diglucosyl-1,2 dipalmitoylglycerol  (cytosol)

92. Fatty acid oxidation (n-C16:0) (rxn10104_c)
   7 NADH + PPi + AMP + 8 Acetyl-CoA + 8 H+ + 7 FADH2 → 7 H2O + ATP + 7 NAD + 8 CoA + 7 FAD + Palmitate  (cytosol)

93. biotin carboxylase (rxn34708_c), EC 6.3.4.14
   H2CO3 + Holo-[carboxylase] + ATP ⇌ Carboxybiotin-carboxyl-carrier protein + ADP + Phosphate + H+  (cytosol)
   Genes: cdr:CDHC03_0574

94. Acetyl-Coa Carboxylase (Biotin-Dependent) (rxn34705_c), EC 6.4.1.2
   Acetyl-CoA + Carboxybiotin-carboxyl-carrier protein ⇌ Malonyl-CoA + Holo-[carboxylase]  (cytosol)
   Genes: lfr:LC40_0226

95. Cytochrome C Oxidase (rxn33884_c), EC 1.7.2.1, 1.9.3.1
   4 Cytochrome c2+ + O2 + 4 H+ ⇌ 4 Cytochrome c3+ + 2 H2O  (cytosol)
   Genes: cdp:CD241_1562 or cdb:CDBH8_1832 or cdr:CDHC03_1541

96. Nitrite:(acceptor) oxidoreductase (rxn14173_c), EC 1.7.99.4
   H2O + Nitrite + 2 Cytochrome c3+ ⇌ Nitrate + 3 H+ + 2 Cytochrome c2+  (cytosol)
   Genes: cdv:CDVA01_0387

Genes: bfa:Bfae_09350, nsr:NS506_02730, cde:CDHC02_1315, halc:EY643_06555, pamn:JCM7685_2528, lagl:BEN83_03485, ain:Acin_1215, micg:GJV80_20440, cdp:CD241_2254, rom:EI983_05580, cdz:CD31A_0419, cdr:CDHC03_0574, bsym:CIT39_26695, bbt:BBta_6984, cad:Curi_c25190, gak:X907_0578, rpe:RPE_1761, rpc:RPC_4017, mshg:MSG_01621, scl:sce1764, metm:MSMTP_1866, pcay:FRD00_14370, paco:AACT_2886, rhl:LPU83_1686, scl:sce8626, gba:J421_2715, cde:CDHC02_0740, cdr:CDHC03_1396, dal:Dalk_2742, cdip:ERS451417_01500, cdd:CDCE8392_0724, bpo:BP951000_0805, cde:CDHC02_1007, cdi:DIP1099, cdb:CDBH8_1052, cdz:CD31A_1655, cdp:CD241_1798, cds:CDC7B_0582, cdp:CD241_1562, cdb:CDBH8_1832, cdr:CDHC03_1541, cdr:CDHC03_1947, cdh:CDB402_0204, cdw:CDPW8_1482, lga:LGAS_1750, vbs:EGM51_15505, phm:PSMK_10410, lfr:LC40_0226, cdi:DIP1541, pecq:AD017_30410, dru:Desru_3401, cdp:CD241_0307, ehr:EHR_12850, mba:Mbar_A2696, bmyc:DJ92_1849, cdb:CDBH8_0653, aau:AAur_0318, emg:BBD33_11400, sgs:AVL59_43885, rhj:HZY79_12550, mro:MROS_1678, cdp:CD241_1214, cdp:CD241_0224, mfol:DXT68_14260, cdh:CDB402_0167, cdi:DIP1687, cdz:CD31A_0878, cde:CDHC02_1453, cde:CDHC02_2119, cdv:CDVA01_0387, cdh:CDB402_2004, cdp:CD241_0470, cvt:B843_10040, vrm:44547418_01214, pmx:PERMA_0517, lagg:B0E33_10030, cmd:B841_12100, cdi:DIP1325, cdr:CDHC03_1207, cds:CDC7B_0765, cdw:CDPW8_2168